AGORA2 Streptococcus agalactiae GB00888: Glyoxylate and dicarboxylate metabolism
Organism: Streptococcus agalactiae GB00888
4 reactions and 4 genes.

1. Glyoxylate Oxidase (GLXO1)
   glyoxylate + Water + Nicotinamide adenine dinucleotide → 2 proton + Nicotinamide adenine dinucleotide - reduced + oxalate(2-)  (cytosol)
   Genes: WP_000323650.1

2. Glycolate dehydrogenase (NAD) (GLYCLTDx), EC 1.1.1.26
   glyoxylate + proton + Nicotinamide adenine dinucleotide - reduced → glycolate + Nicotinamide adenine dinucleotide  (cytosol)
   Genes: (SAG0346_RS116490 and SAG0346_RS116490) or SAG0346_RS116490

3. Glycolate Dehydrogenase (NADP) (GLYCLTDy), EC 1.1.1.79
   glyoxylate + proton + Nicotinamide adenine dinucleotide phosphate - reduced → glycolate + Nicotinamide adenine dinucleotide phosphate  (cytosol)
   Genes: SAG0346_RS116490 and SAG0346_RS116490

4. hydroxypyruvate isomerase (HPYRI), EC 5.3.1.22
   3-hydroxypyruvate ⇌ 2-Hydroxy-3-oxopropanoate  (cytosol)
   Genes: WP_000686152.1 or lacA [WP_000152527.1]

Genes: WP_000323650.1, SAG0346_RS116490, WP_000686152.1, lacA